ethanol degradation II in an organism or community that the file does not name
Subsystem of Mergem of CHO translated to metanetx (mergem v1.1.0) (natJimenez/eukaryo_methods), a genome-scale metabolic model of an organism or community that the file does not name. It holds 3 reactions and 31 genes.

- ethanol + NAD+ <-> acetaldehyde + NADH + H+ in the cytosol. ethanol dehydrogenase, encoded by gp_EGW__ZERO____FOUR____ONE____NINE____SEVEN______FOUR____SIX______ONE__ or gp_EGW__ZERO____THREE____TWO____EIGHT____EIGHT______FOUR____SIX______ONE__ or gp_EGW__ZERO____THREE____TWO____EIGHT____NINE______FOUR____SIX______ONE__ or gp_EGV__NINE____FIVE____SIX____FOUR____ONE______FOUR____SIX______ONE__ or gp_EGV__NINE____ONE____NINE____FOUR____NINE______FOUR____SIX______ONE__ or gp_EGW__ONE____FIVE____ONE____ONE____SEVEN______FOUR____SIX______ONE__ or gp_EGW__ONE____TWO____FOUR____THREE____NINE______FOUR____SIX______ONE__ or gp_EGW__ONE____FOUR____FOUR____ONE____THREE______FOUR____SIX______ONE__ or gp_EGW__ONE____FIVE____ONE____ONE____ONE______FOUR____SIX______ONE__.
- acetaldehyde + H2O + NAD+ -> acetate + NADH + 2 H+ in the cytosol. aldehyde dehydrogenase (NAD+), encoded by gp_EGV__NINE____TWO____NINE____ONE____ONE______FOUR____SIX______ONE__ or gp_EGV__NINE____SEVEN____SEVEN____ZERO____ONE______FOUR____SIX______ONE__ or gp_EGW__ONE____FOUR____TWO____THREE____NINE______FOUR____SIX______ONE__ or gp_EGW__ZERO____TWO____FIVE____ONE____SEVEN______FOUR____SIX______ONE__ or gp_EGW__ZERO____FIVE____EIGHT____FIVE____EIGHT______FOUR____SIX______ONE__ or gp_EGV__NINE____THREE____EIGHT____FOUR____THREE______FOUR____SIX______ONE__ or gp_EGV__NINE____TWO____NINE____TWO____THREE______FOUR____SIX______ONE__ or gp_EGW__ZERO____SIX____FIVE____FIVE____SIX______FOUR____SIX______ONE__ or gp_EGW__ZERO____ONE____TWO____EIGHT____SIX______FOUR____SIX______ONE__ or gp_EGW__ONE____TWO____FOUR____THREE____NINE______FOUR____SIX______ONE__ or gp_EGW__ZERO____ONE____TWO____EIGHT____FIVE______FOUR____SIX______ONE__ or gp_EGW__ZERO____FOUR____ZERO____ZERO____FOUR______FOUR____SIX______ONE__ or gp_EGW__ZERO____SEVEN____FOUR____THREE____ONE______FOUR____SIX______ONE__ or gp_EGW__ONE____TWO____THREE____SIX____FOUR______FOUR____SIX______ONE__ or gp_EGW__ONE____FOUR____TWO____EIGHT____TWO______FOUR____SIX______ONE__ or gp_EGV__NINE____NINE____EIGHT____NINE____FIVE______FOUR____SIX______ONE__ or gp_EGV__NINE____ONE____NINE____FOUR____NINE______FOUR____SIX______ONE__ or gp_EGW__ZERO____TWO____FIVE____ONE____SIX______FOUR____SIX______ONE__ or gp_EGW__ZERO____SEVEN____NINE____ONE____SIX______FOUR____SIX______ONE__.
- coenzyme A + acetate + ATP <-> acetyl-CoA + diphosphate + AMP in the cytosol. acetyl-CoA synthetase (AMP-forming), encoded by gp_EGW__ZERO____THREE____TWO____ONE____EIGHT______FOUR____SIX______ONE__ or gp_EGW__ONE____THREE____ZERO____FIVE____EIGHT______FOUR____SIX______ONE__ or gp_EGW__ZERO____SIX____EIGHT____SEVEN____SIX______FOUR____SIX______ONE__ or gp_EGW__ZERO____THREE____TWO____ONE____SEVEN______FOUR____SIX______ONE__ or gp_EGW__ZERO____TWO____SEVEN____SIX____FOUR______FOUR____SIX______ONE__.

Genes: gp_EGW__ZERO____THREE____TWO____ONE____EIGHT______FOUR____SIX______ONE__, gp_EGW__ONE____THREE____ZERO____FIVE____EIGHT______FOUR____SIX______ONE__, gp_EGW__ZERO____SIX____EIGHT____SEVEN____SIX______FOUR____SIX______ONE__, gp_EGW__ZERO____THREE____TWO____ONE____SEVEN______FOUR____SIX______ONE__, gp_EGW__ZERO____TWO____SEVEN____SIX____FOUR______FOUR____SIX______ONE__, gp_EGW__ZERO____FOUR____ONE____NINE____SEVEN______FOUR____SIX______ONE__, gp_EGW__ZERO____THREE____TWO____EIGHT____EIGHT______FOUR____SIX______ONE__, gp_EGW__ZERO____THREE____TWO____EIGHT____NINE______FOUR____SIX______ONE__, gp_EGV__NINE____FIVE____SIX____FOUR____ONE______FOUR____SIX______ONE__, gp_EGV__NINE____ONE____NINE____FOUR____NINE______FOUR____SIX______ONE__, gp_EGW__ONE____FIVE____ONE____ONE____SEVEN______FOUR____SIX______ONE__, gp_EGW__ONE____TWO____FOUR____THREE____NINE______FOUR____SIX______ONE__, gp_EGW__ONE____FOUR____FOUR____ONE____THREE______FOUR____SIX______ONE__, gp_EGW__ONE____FIVE____ONE____ONE____ONE______FOUR____SIX______ONE__, gp_EGV__NINE____TWO____NINE____ONE____ONE______FOUR____SIX______ONE__, gp_EGV__NINE____SEVEN____SEVEN____ZERO____ONE______FOUR____SIX______ONE__, gp_EGW__ONE____FOUR____TWO____THREE____NINE______FOUR____SIX______ONE__, gp_EGW__ZERO____TWO____FIVE____ONE____SEVEN______FOUR____SIX______ONE__, gp_EGW__ZERO____FIVE____EIGHT____FIVE____EIGHT______FOUR____SIX______ONE__, gp_EGV__NINE____THREE____EIGHT____FOUR____THREE______FOUR____SIX______ONE__, gp_EGV__NINE____TWO____NINE____TWO____THREE______FOUR____SIX______ONE__, gp_EGW__ZERO____SIX____FIVE____FIVE____SIX______FOUR____SIX______ONE__, gp_EGW__ZERO____ONE____TWO____EIGHT____SIX______FOUR____SIX______ONE__, gp_EGW__ZERO____ONE____TWO____EIGHT____FIVE______FOUR____SIX______ONE__, gp_EGW__ZERO____FOUR____ZERO____ZERO____FOUR______FOUR____SIX______ONE__, gp_EGW__ZERO____SEVEN____FOUR____THREE____ONE______FOUR____SIX______ONE__, gp_EGW__ONE____TWO____THREE____SIX____FOUR______FOUR____SIX______ONE__, gp_EGW__ONE____FOUR____TWO____EIGHT____TWO______FOUR____SIX______ONE__, gp_EGV__NINE____NINE____EIGHT____NINE____FIVE______FOUR____SIX______ONE__, gp_EGW__ZERO____TWO____FIVE____ONE____SIX______FOUR____SIX______ONE__, gp_EGW__ZERO____SEVEN____NINE____ONE____SIX______FOUR____SIX______ONE__